Cardiolipin Biosynthesis CL(18:2(9Z,12Z)/16:0/18:0/22:5(7Z,10Z,13Z,16Z,19Z)) (SMP0216878)

Organism: Homo sapiens
Category: Metabolic

Summary:
Cardiolipin (CL) is an important component of the inner mitochondrial membrane where it constitutes about 20% of the total lipid composition. It is essential for the optimal function of numerous enzymes that are involved in mitochondrial energy metabolism (Wikipedia). Cardiolipin biosynthesis occurs mainly in the mitochondria, but there also exists an alternative synthesis route for CDP-diacylglycerol that takes place in the endoplasmic reticulum. This second route may supplement this pathway. All membrane-localized enzymes are coloured dark green in the image. First, dihydroxyacetone phosphate (or glycerone phosphate) from glycolysis is used by the cytosolic enzyme glycerol-3-phosphate dehydrogenase [NAD(+)] to synthesize sn-glycerol 3-phosphate. Second, the mitochondrial outer membrane enzyme glycerol-3-phosphate acyltransferase esterifies an acyl-group to the sn-1 position of sn-glycerol 3-phosphate to form 1-acyl-sn-glycerol 3-phosphate (lysophosphatidic acid or LPA). Third, the enzyme 1-acyl-sn-glycerol-3-phosphate acyltransferase converts LPA into phosphatidic acid (PA or 1,2-diacyl-sn-glycerol 3-phosphate) by esterifying an acyl-group to the sn-2 position of the glycerol backbone. PA is then transferred to the inner mitochondrial membrane to continue cardiolipin synthesis. Fourth, magnesium-dependent phosphatidate cytidylyltransferase catalyzes the conversion of PA into CDP-diacylglycerol. Fifth, CDP-diacylglycerol--glycerol-3-phosphate 3-phosphatidyltransferase synthesizes phosphatidylglycerophosphate (PGP). Sixth, phosphatidylglycerophosphatase and protein-tyrosine phosphatase dephosphorylates PGP to form phosphatidylglycerol (PG). Last, cardiolipin synthase catalyzes the synthesis of cardiolipin by transferring a phosphatidyl group from a second CDP-diacylglycerol to PG. It requires a divalent metal cation cofactor.

References:
PMID 16678169, PMID 21173190, PMID 22409430, PMID 18238778, PMID 16460752, PMID 24549054, PMID 7772607, PMID 14702039, PMID 17974005